Organism: Bos taurus
Category: Metabolic

Description:
A triglyceride (TG, triacylglycerol, TAG, or triacylglyceride) is an ester derived from glycerol and three fatty acids. Triglycerides are the main constituents of body fat in humans and other animals, as well as vegetable fat. They are also present in the blood to enable the bidirectional transference of adipose fat and blood glucose from the liver, and are a major component of human skin oils (Wikipedia). De novo biosynthesis of triglycerides is also known as the phosphatidic acid pathway, and it is mainly associated with the liver and adipose tissue. All membrane-localized enzymes are coloured dark green in the image. First, dihydroxyacetone phosphate (or glycerone phosphate) from glycolysis is used by the cytosolic enzyme glycerol-3-phosphate dehydrogenase [NAD(+)] to synthesize sn-glycerol 3-phosphate. Second, the mitochondrial outer membrane enzyme glycerol-3-phosphate acyltransferase esterifies an acyl-group to the sn-1 position of sn-glycerol 3-phosphate to form 1-acyl-sn-glycerol 3-phosphate (lysophosphatidic acid or LPA). The next three steps are localized to the endoplasmic reticulum membrane. The enzyme 1-acyl-sn-glycerol-3-phosphate acyltransferase converts LPA into phosphatidic acid (1,2-diacyl-sn-glycerol 3-phosphate) by esterifying an acyl-group to the sn-2 position of the glycerol backbone. Next, magnesium-dependent phosphatidate phosphatase catalyzes the conversion of phosphatidic acid into diacylglycerol. Last, the enzyme diacylglycerol O-acyltransferase synthesizes triacylglycerol from diacylglycerol and a fatty acyl-CoA.

Steps:
1. NADH + Dihydroxyacetone phosphate + Hydrogen Ion => NAD + Glycerol 3-phosphate; enzyme: Glycerol-3-phosphate dehydrogenase [NAD(+)], cytoplasmic (GPD1)
2. Glycerol 3-phosphate + Stearidonoyl-CoA => Coenzyme A + LPA(18:4(6Z,9Z,12Z,15Z)/0:0); enzyme: Dihydroxyacetone phosphate acyltransferase (GNPAT)
3. Transport: LPA(18:4(6Z,9Z,12Z,15Z)/0:0) [Mitochondrial Outer Membrane] => LPA(18:4(6Z,9Z,12Z,15Z)/0:0) [Endoplasmic Reticulum Membrane]
4. Eicosanoyl-CoA + LPA(18:4(6Z,9Z,12Z,15Z)/0:0) => Coenzyme A + PA(18:4(6Z,9Z,12Z,15Z)/20:0); enzyme: 1-acyl-sn-glycerol-3-phosphate acyltransferase alpha (AGPAT1)
5. Water + PA(18:4(6Z,9Z,12Z,15Z)/20:0) => DG(18:4(6Z,9Z,12Z,15Z)/20:0/0:0) + Phosphate; enzyme: Lipin 1 (LPIN1)
6. DG(18:4(6Z,9Z,12Z,15Z)/20:0/0:0) + Meadoyl-CoA => Coenzyme A + TG(18:4(6Z,9Z,12Z,15Z)/20:0/20:3(5Z,8Z,11Z)); enzyme: Diacylglycerol O-acyltransferase 1 (DGAT1)

Linked pathways:
Glycolysis via Dihydroxyacetone phosphate

Proteins:
Glycerol-3-phosphate dehydrogenase [NAD(+)], cytoplasmic (GPD1, Q5EA88); Dihydroxyacetone phosphate acyltransferase (GNPAT, A4IF87); Lipin 1 (LPIN1, E1BPE8); Diacylglycerol O-acyltransferase 1 (DGAT1, Q8MK44); 1-acyl-sn-glycerol-3-phosphate acyltransferase alpha (AGPAT1, Q95JH2)

Metabolites:
Coenzyme A; DG(18:4(6Z,9Z,12Z,15Z)/20:0/0:0); Dihydroxyacetone phosphate; Eicosanoyl-CoA; Glycerol 3-phosphate; Hydrogen Ion; LPA(18:4(6Z,9Z,12Z,15Z)/0:0); Meadoyl-CoA; NAD; NADH; PA(18:4(6Z,9Z,12Z,15Z)/20:0); Phosphate; Stearidonoyl-CoA; TG(18:4(6Z,9Z,12Z,15Z)/20:0/20:3(5Z,8Z,11Z)); Water

References:
PMID 8944226

Pathway: De Novo Triacylglycerol Biosynthesis TG(18:4(6Z,9Z,12Z,15Z)/20:0/20:3(5Z,8Z,11Z)) (SMP0076032, PW077048)